Organism: Methyloversatilis universalis FAM5
Category: Metabolite Pathway / Metabolic
Propagated by homology from SMP0002039

Summary:
The process of oleic acid B-oxidation starts with a 2-trans,5-cis-tetradecadienoyl-CoA that can be either be processed by an enoyl-CoA hydratase by interacting with a water molecules resulting in a 3-hydroxy-5-cis-tetradecenoyl-CoA, which can be oxidized in the fatty acid beta-oxidation. On the other hand 2-trans,5-cis-tetradecadienoyl-CoA can become a 3-trans,5-cis-tetradecadienoyl-CoA through a isomerase. This results interact with a water molecule through a acyl-CoA thioesterase resulting in a hydrogen ion, a coenzyme A and a 3,5-tetradecadienoate

Pathway: Oleic Acid Oxidation (SMP0465393)